A KEGG organism pathway
Organism: Serratia marcescens subsp. marcescens Db11 (Prokaryotes > Bacteria > Enterobacteria > Serratia)
Projected from a reference pathway through KEGG orthologs, so not all of it need apply to this organism.

## Reactions
  2,5-Dichloro-carboxymethylenebut-2-en-4-olide => 2,5-Dichloro-4-oxohex-2-enedioate. 2,5-Dichloro-carboxymethylenebut-2-en-4-olide + H2O <=> 2,5-Dichloro-4-oxohex-2-enedioate (R06835, EC 3.1.1.45). Catalysed by carboxymethylenebutenolidase: SMDB11_4340.
  cis-2-Chloro-4-carboxymethylenebut-2-en-1,4-olide => 2-Chloromaleylacetate. cis-2-Chloro-4-carboxymethylenebut-2-en-1,4-olide + H2O <=> 2-Chloromaleylacetate (R05511, EC 3.1.1.45). Catalysed by carboxymethylenebutenolidase: SMDB11_4340.
  trans-4-Carboxymethylenebut-2-en-4-olide => 2-Maleylacetate. trans-4-Carboxymethylenebut-2-en-4-olide + H2O <=> 2-Maleylacetate (R06838, EC 3.1.1.45). Catalysed by carboxymethylenebutenolidase: SMDB11_4340.
  cis-4-Carboxymethylenebut-2-en-4-olide => 2-Maleylacetate. cis-4-Carboxymethylenebut-2-en-4-olide + H2O <=> 2-Maleylacetate (R03893, EC 3.1.1.45). Catalysed by carboxymethylenebutenolidase: SMDB11_4340.
  Protoanemonin => cis-Acetylacrylate. Protoanemonin + H2O <=> cis-Acetylacrylate (R05510, EC 3.1.1.45). Catalysed by carboxymethylenebutenolidase: SMDB11_4340.
  2,3,5-Trichlorodienelactone => 2,3,5-Trichloromaleylacetate. 2,3,5-Trichlorodienelactone + H2O <=> 2,3,5-Trichloromaleylacetate (R09136, EC 3.1.1.45). Catalysed by carboxymethylenebutenolidase: SMDB11_4340.

Name of this pathway: Chlorocyclohexane and chlorobenzene degradation - Serratia marcescens subsp. marcescens Db11
KEGG pathway smac00361
Class: Metabolism > Xenobiotics biodegradation and metabolism
